Glyoxylate and dicarboxylate metabolism in an organism or community that the file does not name
Subsystem of E. coli MG1655 (complicatedZ/CGP), a genome-scale metabolic model of an organism or community that the file does not name. It holds 15 reactions and 25 genes.
The model file names no subsystems; reactions are grouped by the subsystem or pathway that their identifiers have in BiGG, VMH, KEGG or MetaCyc, so a group may be only a fragment of its pathway.

reaction | equation | compartment | EC | gene rule | PMID
(R)-Glycerate:NAD+ oxidoreductase | NAD + Glycerate ⇌ NADH + H+ + Tartronate semialdehyde | cytosol | 1.1.1.60 | JFOAJCFA_00549 or JFOAJCFA_03286 | -
hydroxypyruvate aldose-ketose-isomerase | Hydroxypyruvate ⇌ Tartronate semialdehyde | cytosol | 5.3.1.22 | JFOAJCFA_00548 | -
(R)-Glycerate:NADP+ oxidoreductase | NADP + Glycerate ⇌ NADPH + H+ + Tartronate semialdehyde | cytosol | 1.1.1.60 | JFOAJCFA_00549 or JFOAJCFA_03286 | -
isocitrate glyoxylate-lyase (succinate-forming) | Isocitrate ⇌ Succinate + Glyoxalate | cytosol | 4.1.3.1 | JFOAJCFA_04232 | -
Glycolate:NAD+ oxidoreductase | NAD + Glycolate ⇌ NADH + Glyoxalate + H+ | cytosol | 1.1.1.26, 1.1.1.29, 1.1.99.14 | JFOAJCFA_01098 | -
glyoxylate carboxy-lyase (dimerizing; tartronate-semialdehyde-forming) | 2 Glyoxalate + H+ → CO2 + Tartronate semialdehyde | cytosol | 4.1.1.47 | JFOAJCFA_00547 | -
4-hydroxy-2-oxoglutarate glyoxylate-lyase (pyruvate-forming) | 4-Hydroxy-2-oxoglutarate ⇌ Pyruvate + Glyoxalate | cytosol | 4.1.3.16, 4.1.3.42 | JFOAJCFA_01956 and JFOAJCFA_01956 | -
(R,R)-tartrate hydro-lyase (oxaloacetate-forming) | Tartrate → H2O + Oxaloacetate | cytosol | 4.2.1.32 | JFOAJCFA_03224 or JFOAJCFA_03223 | -
glycolaldehyde:NAD+ oxidoreductase | H2O + NAD + Glycolaldehyde → NADH + 2 H+ + Glycolate | cytosol | 1.2.1.21 | JFOAJCFA_01500 | -
Glycolate:oxygen 2-oxidoreductase | O2 + Glycolate → H2O2 + Glyoxalate | cytosol | 1.1.3.15 | JFOAJCFA_03137 | -
hydrogen-peroxide:hydrogen-peroxide oxidoreductase | 2 H2O + O2 → 2 H2O2 | cytosol | 1.11.1.21, 1.11.1.6 | JFOAJCFA_04152 or JFOAJCFA_01835 | -
oxalyl-CoA carboxy-lyase (formyl-CoA-forming) | H+ + Oxalyl-CoA → CO2 + Formyl-CoA | cytosol | 4.1.1.8 | JFOAJCFA_02508 | -
10-Formyltetrahydrofolate amidohydrolase | H2O + 10-Formyltetrahydrofolate → Formate + H+ + Tetrahydrofolate | cytosol | 3.5.1.10 | JFOAJCFA_01307 | -
Formate:NAD+ oxidoreductase | NAD + Formate → NADH + CO2 | cytosol | 1.17.1.9, 1.2.1.2 | JFOAJCFA_01565 or JFOAJCFA_01561 or JFOAJCFA_01563 or JFOAJCFA_04095 or JFOAJCFA_04094 or JFOAJCFA_04096 or JFOAJCFA_04098 or JFOAJCFA_01590 or JFOAJCFA_01564 | -
2-Phosphoglycolate phosphohydrolase | H2O + 2-Phosphoglycolate → Phosphate + Glycolate | cytosol | 3.1.3.18 | JFOAJCFA_03558 | -